A KEGG organism pathway
Organism: Corynebacterium pseudotuberculosis 267 (Prokaryotes > Bacteria > Actinomycetota > Corynebacterium) (part 2 of 5)
The steps and any description are KEGG's general ones. This genome's genes are matched to them by orthology.

[Reaction sequence 10]
5. 2-Phospho-4-(cytidine 5'-diphospho)-2-C-methyl-D-erythritol <=> 2-C-Methyl-D-erythritol 2,4-cyclodiphosphate. 2-Phospho-4-(cytidine 5'-diphospho)-2-C-methyl-D-erythritol <=> 2-C-Methyl-D-erythritol 2,4-cyclodiphosphate + CMP (R05637, EC 4.6.1.12). Catalysed by 2-C-methyl-D-erythritol 2,4-cyclodiphosphate synthase: ispF (Cp267_1829).
6. 2-C-Methyl-D-erythritol 2,4-cyclodiphosphate <=> 1-Hydroxy-2-methyl-2-butenyl 4-diphosphate. 2-C-Methyl-D-erythritol 2,4-cyclodiphosphate + 2 Reduced ferredoxin <=> 1-Hydroxy-2-methyl-2-butenyl 4-diphosphate + H2O + 2 Oxidized ferredoxin (R08689, EC 1.17.7.1). Catalysed by (E)-4-hydroxy-3-methylbut-2-enyl-diphosphate synthase: ispG (Cp267_1356). Alternatively: 1-Hydroxy-2-methyl-2-butenyl 4-diphosphate + H2O + Oxidized flavodoxin <=> 2-C-Methyl-D-erythritol 2,4-cyclodiphosphate + Reduced flavodoxin (R10859, EC 1.17.7.3). Catalysed by (E)-4-hydroxy-3-methylbut-2-enyl-diphosphate synthase: ispG.
7. 1-Hydroxy-2-methyl-2-butenyl 4-diphosphate <=> Isopentenyl diphosphate. 1-Hydroxy-2-methyl-2-butenyl 4-diphosphate + 2 Reduced ferredoxin + 2 H+ <=> Isopentenyl diphosphate + 2 Oxidized ferredoxin + H2O (R05884, EC 1.17.7.4). Catalysed by 4-hydroxy-3-methylbut-2-en-1-yl diphosphate reductase: ispH (Cp267_0776).
8. Isopentenyl diphosphate <=> Dimethylallyl diphosphate (R01123, EC 5.3.3.2). Catalysed by isopentenyl-diphosphate Delta-isomerase: idi (Cp267_1603).

[Reaction sequence 11]
1. L-Glutamyl-tRNA(Glu) <=> (S)-4-Amino-5-oxopentanoate. L-Glutamyl-tRNA(Glu) + NADPH + H+ <=> (S)-4-Amino-5-oxopentanoate + tRNA(Glu) + NADP+ (R04109, EC 1.2.1.70). Catalysed by glutamyl-tRNA reductase: hemA (Cp267_0286).
2. (S)-4-Amino-5-oxopentanoate <=> 5-Aminolevulinate. 5-Aminolevulinate <=> (S)-4-Amino-5-oxopentanoate (R02272, EC 5.4.3.8). Catalysed by glutamate-1-semialdehyde 2,1-aminomutase: hemL (Cp267_0295).
3. 5-Aminolevulinate <=> Porphobilinogen. 2 5-Aminolevulinate <=> Porphobilinogen + 2 H2O (R00036, EC 4.2.1.24). Catalysed by porphobilinogen synthase: hemB (Cp267_0289).
4. Porphobilinogen <=> Hydroxymethylbilane. 4 Porphobilinogen + H2O <=> Hydroxymethylbilane + 4 Ammonia (R00084, EC 2.5.1.61). Catalysed by hydroxymethylbilane synthase: hemC (Cp267_0287).
5. Hydroxymethylbilane <=> Uroporphyrinogen III. Hydroxymethylbilane <=> Uroporphyrinogen III + H2O (R03165, EC 4.2.1.75). Catalysed by uroporphyrinogen III methyltransferase / synthase: hemD (Cp267_0288).
6. Uroporphyrinogen III <=> Coproporphyrinogen III. Uroporphyrinogen III <=> Coproporphyrinogen III + 4 CO2 (R03197, EC 4.1.1.37). Catalysed by uroporphyrinogen decarboxylase: hemE (Cp267_0292).
7. Coproporphyrinogen III <=> Coproporphyrin III. Coproporphyrinogen III + 3 Oxygen <=> Coproporphyrin III + 3 Hydrogen peroxide (R04178, EC 1.3.3.15). Catalysed by protoporphyrinogen/coproporphyrinogen III oxidase: hemY (Cp267_0293).
8. Coproporphyrin III <=> Fe-coproporphyrin III. Fe-coproporphyrin III + 2 H+ <=> Coproporphyrin III + Fe2+ (R11329, EC 4.99.1.9). Catalysed by protoporphyrin/coproporphyrin ferrochelatase: hemH (Cp267_1124).
9. Fe-coproporphyrin III <=> Heme. Fe-coproporphyrin III + 2 Hydrogen peroxide <=> Heme + 2 CO2 + 4 H2O (R11522, EC 1.3.98.5). Catalysed by hydrogen peroxide-dependent heme synthase: Cp267_1250.

[Reaction sequence 12]
1. ADP <=> dADP. dADP + Thioredoxin disulfide + H2O <=> Thioredoxin + ADP (R02017, EC 1.17.4.1). Catalysed by ribonucleoside-diphosphate reductase alpha chain: nrdE (Cp267_1741); ribonucleoside-diphosphate reductase beta chain: nrdF2 (Cp267_1738), nrdF (Cp267_1795).
2. dADP <=> dATP. ATP + dADP <=> ADP + dATP (R01137, EC 2.7.4.6). Catalysed by nucleoside-diphosphate kinase: ndk (Cp267_1653).
3. New starting compound: GDP <=> dGDP. dGDP + Thioredoxin disulfide + H2O <=> GDP + Thioredoxin (R02019, EC 1.17.4.1). Catalysed by ribonucleoside-diphosphate reductase alpha chain: nrdE; ribonucleoside-diphosphate reductase beta chain: nrdF2, nrdF.
4. dGDP <=> dGTP. ATP + dGDP <=> ADP + dGTP (R01857, EC 2.7.4.6). Catalysed by nucleoside-diphosphate kinase: ndk.
5. New starting compound: CDP <=> dCDP. dCDP + Thioredoxin disulfide + H2O <=> Thioredoxin + CDP (R02024, EC 1.17.4.1). Catalysed by ribonucleoside-diphosphate reductase alpha chain: nrdE; ribonucleoside-diphosphate reductase beta chain: nrdF2, nrdF.
6. dCDP <=> dCTP. ATP + dCDP <=> ADP + dCTP (R02326, EC 2.7.4.6). Catalysed by nucleoside-diphosphate kinase: ndk.
7. New starting compound: UDP <=> dUDP. dUDP + Thioredoxin disulfide + H2O <=> Thioredoxin + UDP (R02018, EC 1.17.4.1). Catalysed by ribonucleoside-diphosphate reductase alpha chain: nrdE; ribonucleoside-diphosphate reductase beta chain: nrdF2, nrdF.
8. dUDP <=> dUTP. ATP + dUDP <=> ADP + dUTP (R02331, EC 2.7.4.6). Catalysed by nucleoside-diphosphate kinase: ndk.

[Reaction sequence 13]
1. Phosphoenolpyruvate + D-Erythrose 4-phosphate <=> 2-Dehydro-3-deoxy-D-arabino-heptonate 7-phosphate. Phosphoenolpyruvate + D-Erythrose 4-phosphate + H2O <=> 2-Dehydro-3-deoxy-D-arabino-heptonate 7-phosphate + Orthophosphate (R01826, EC 2.5.1.54). Catalysed by 3-deoxy-7-phosphoheptulonate synthase: aroG (Cp267_1470).
2. 2-Dehydro-3-deoxy-D-arabino-heptonate 7-phosphate <=> 3-Dehydroquinate. 2-Dehydro-3-deoxy-D-arabino-heptonate 7-phosphate <=> 3-Dehydroquinate + Orthophosphate (R03083, EC 4.2.3.4). Catalysed by 3-dehydroquinate synthase: aroB (Cp267_1192).
3. 3-Dehydroquinate <=> 3-Dehydroshikimate. 3-Dehydroquinate <=> 3-Dehydroshikimate + H2O (R03084, EC 4.2.1.10). Catalysed by 3-dehydroquinate dehydratase II: aroQ (Cp267_1191).
4. 3-Dehydroshikimate <=> Shikimate. Shikimate + NADP+ <=> 3-Dehydroshikimate + NADPH + H+ (R02413, EC 1.1.1.25). Catalysed by shikimate dehydrogenase: aroE (Cp267_0835).
5. Shikimate <=> Shikimate 3-phosphate. ATP + Shikimate <=> ADP + Shikimate 3-phosphate (R02412, EC 2.7.1.71). Catalysed by shikimate kinase: aroK (Cp267_1193).
6. Shikimate 3-phosphate <=> 5-O-(1-Carboxyvinyl)-3-phosphoshikimate. Phosphoenolpyruvate + Shikimate 3-phosphate <=> Orthophosphate + 5-O-(1-Carboxyvinyl)-3-phosphoshikimate (R03460, EC 2.5.1.19). Catalysed by 3-phosphoshikimate 1-carboxyvinyltransferase: aroA (Cp267_0550).
7. 5-O-(1-Carboxyvinyl)-3-phosphoshikimate <=> Chorismate. 5-O-(1-Carboxyvinyl)-3-phosphoshikimate <=> Chorismate + Orthophosphate (R01714, EC 4.2.3.5). Catalysed by chorismate synthase: aroC (Cp267_1194).

[Reaction sequence 14]
1. UDP <=> dUDP. Reaction R02018 (nrdE, nrdF2, nrdF), as in step 7 of reaction sequence 12.
2. dUDP <=> dUTP. Reaction R02331 (ndk), as in step 8 of reaction sequence 12.
3. dUTP <=> dUMP. dUTP + H2O <=> dUMP + Diphosphate (R02100, EC 3.6.1.23). Catalysed by dUTP diphosphatase: dut (Cp267_1257).
4. dUMP <=> dTMP. dUMP + 5,10-Methylenetetrahydrofolate <=> Dihydrofolate + dTMP (R02101, EC 2.1.1.45). Catalysed by thymidylate synthase: thyA (Cp267_0661). Alternatively: 5,10-Methylenetetrahydrofolate + dUMP + NADPH + H+ <=> Tetrahydrofolate + dTMP + NADP+ (R06613, EC 2.1.1.148). Catalysed by thymidylate synthase (FAD): thyX (Cp267_1322).
5. dTMP <=> dTDP. ATP + dTMP <=> ADP + dTDP (R02094, EC 2.7.4.9). Catalysed by dTMP kinase: tmk (Cp267_0537).
6. dTDP <=> dTTP. ATP + dTDP <=> ADP + dTTP (R02093, EC 2.7.4.6). Catalysed by nucleoside-diphosphate kinase: ndk.

[Reaction sequence 15]
1. D-Fructose 6-phosphate <=> D-Glucosamine 6-phosphate. L-Glutamine + D-Fructose 6-phosphate <=> L-Glutamate + D-Glucosamine 6-phosphate (R00768, EC 2.6.1.16). Catalysed by glutamine---fructose-6-phosphate transaminase (isomerizing): glmS (Cp267_1572).
2. D-Glucosamine 6-phosphate <=> alpha-D-Glucosamine 1-phosphate. alpha-D-Glucosamine 1-phosphate <=> D-Glucosamine 6-phosphate (R02060, EC 5.4.2.10). Catalysed by phosphoglucosamine mutase: glmM (Cp267_0421).
3. alpha-D-Glucosamine 1-phosphate <=> N-Acetyl-alpha-D-glucosamine 1-phosphate. Acetyl-CoA + alpha-D-Glucosamine 1-phosphate <=> CoA + N-Acetyl-alpha-D-glucosamine 1-phosphate (R05332, EC 2.3.1.157). Catalysed by bifunctional UDP-N-acetylglucosamine pyrophosphorylase / glucosamine-1-phosphate N-acetyltransferase: glmU (Cp267_0738).
4. N-Acetyl-alpha-D-glucosamine 1-phosphate <=> UDP-N-acetyl-alpha-D-glucosamine. UTP + N-Acetyl-alpha-D-glucosamine 1-phosphate <=> Diphosphate + UDP-N-acetyl-alpha-D-glucosamine (R00416, EC 2.7.7.23). Catalysed by bifunctional UDP-N-acetylglucosamine pyrophosphorylase / glucosamine-1-phosphate N-acetyltransferase: glmU.
5. UDP-N-acetyl-alpha-D-glucosamine <=> UDP-N-acetyl-3-(1-carboxyvinyl)-D-glucosamine. Phosphoenolpyruvate + UDP-N-acetyl-alpha-D-glucosamine <=> UDP-N-acetyl-3-(1-carboxyvinyl)-D-glucosamine + Orthophosphate (R00660, EC 2.5.1.7). Catalysed by UDP-N-acetylglucosamine 1-carboxyvinyltransferase: murA (Cp267_1764).
6. UDP-N-acetyl-3-(1-carboxyvinyl)-D-glucosamine <=> UDP-N-acetylmuramate. UDP-N-acetylmuramate + NAD+ <=> UDP-N-acetyl-3-(1-carboxyvinyl)-D-glucosamine + NADH + H+ (R03191, EC 1.3.1.98). Catalysed by UDP-N-acetylmuramate dehydrogenase: murB (Cp267_0269). Alternatively: UDP-N-acetylmuramate + NADP+ <=> UDP-N-acetyl-3-(1-carboxyvinyl)-D-glucosamine + NADPH + H+ (R03192, EC 1.3.1.98). Catalysed by UDP-N-acetylmuramate dehydrogenase: murB.

[Reaction sequence 16]
1. Chorismate <=> Anthranilate. Chorismate + Ammonia <=> Anthranilate + Pyruvate + H2O (R00985, EC 4.1.3.27). Catalysed by anthranilate synthase component I: trpE (Cp267_2160); anthranilate synthase component II: trpG (Cp267_2161). Alternatively: Chorismate + L-Glutamine <=> Anthranilate + Pyruvate + L-Glutamate (R00986, EC 4.1.3.27). Catalysed by anthranilate synthase component I: trpE; anthranilate synthase component II: trpG.
2. Anthranilate <=> N-(5-Phospho-D-ribosyl)anthranilate. N-(5-Phospho-D-ribosyl)anthranilate + Diphosphate <=> Anthranilate + 5-Phospho-alpha-D-ribose 1-diphosphate (R01073, EC 2.4.2.18). Catalysed by anthranilate phosphoribosyltransferase: trpD (Cp267_2162).
3. N-(5-Phospho-D-ribosyl)anthranilate <=> 1-(2-Carboxyphenylamino)-1-deoxy-D-ribulose 5-phosphate (R03509, EC 5.3.1.24). Catalysed by indole-3-glycerol phosphate synthase / phosphoribosylanthranilate isomerase: trpC (Cp267_2163); phosphoribosyl isomerase A: hisA.
4. 1-(2-Carboxyphenylamino)-1-deoxy-D-ribulose 5-phosphate <=> Indoleglycerol phosphate. 1-(2-Carboxyphenylamino)-1-deoxy-D-ribulose 5-phosphate <=> Indoleglycerol phosphate + CO2 + H2O (R03508, EC 4.1.1.48). Catalysed by indole-3-glycerol phosphate synthase: trpC2 (Cp267_1406); indole-3-glycerol phosphate synthase / phosphoribosylanthranilate isomerase: trpC.
5. Indoleglycerol phosphate <=> L-Tryptophan. L-Serine + Indoleglycerol phosphate <=> L-Tryptophan + D-Glyceraldehyde 3-phosphate + H2O (R02722, EC 4.2.1.20). Catalysed by tryptophan synthase alpha chain: trpA (Cp267_2165); tryptophan synthase beta chain: trpB (Cp267_2164).

[Reaction sequence 17]
1. L-Aspartate <=> 4-Phospho-L-aspartate. Reaction R00480 (lysC), as in step 1 of reaction sequence 7.
2. 4-Phospho-L-aspartate <=> L-Aspartate 4-semialdehyde. Reaction R02291 (asd), as in step 2 of reaction sequence 7.
3. L-Aspartate 4-semialdehyde <=> L-Homoserine. L-Homoserine + NAD+ <=> L-Aspartate 4-semialdehyde + NADH + H+ (R01773, EC 1.1.1.3). Catalysed by homoserine dehydrogenase: thrA (Cp267_0867). Alternatively: L-Homoserine + NADP+ <=> L-Aspartate 4-semialdehyde + NADPH + H+ (R01775, EC 1.1.1.3). Catalysed by homoserine dehydrogenase: thrA.
4. L-Homoserine <=> O-Phospho-L-homoserine. ATP + L-Homoserine <=> ADP + O-Phospho-L-homoserine (R01771, EC 2.7.1.39). Catalysed by homoserine kinase: thrB (Cp267_0868).
5. O-Phospho-L-homoserine <=> L-Threonine. O-Phospho-L-homoserine + H2O <=> L-Threonine + Orthophosphate (R01466, EC 4.2.3.1). Catalysed by threonine synthase: thrC (Cp267_1540).

[Reaction sequence 18]
1. L-Glutamate <=> N-Acetyl-L-glutamate. Acetyl-CoA + L-Glutamate <=> CoA + N-Acetyl-L-glutamate (R00259, EC 2.3.1.1). Catalysed by glutamate N-acetyltransferase / amino-acid N-acetyltransferase: argJ (Cp267_0991); N-acetylglutamate synthase: Cp267_1894.
2. N-Acetyl-L-glutamate <=> N-Acetyl-L-glutamate 5-phosphate. ATP + N-Acetyl-L-glutamate <=> ADP + N-Acetyl-L-glutamate 5-phosphate (R02649, EC 2.7.2.8). Catalysed by acetylglutamate kinase: argB (Cp267_0992).
3. N-Acetyl-L-glutamate 5-phosphate <=> N-Acetyl-L-glutamate 5-semialdehyde. N-Acetyl-L-glutamate 5-semialdehyde + Orthophosphate + NADP+ <=> N-Acetyl-L-glutamate 5-phosphate + NADPH + H+ (R03443, EC 1.2.1.38). Catalysed by N-acetyl-gamma-glutamyl-phosphate reductase: argC (Cp267_0990).
4. N-Acetyl-L-glutamate 5-semialdehyde <=> N-Acetylornithine. N-Acetylornithine + 2-Oxoglutarate <=> N-Acetyl-L-glutamate 5-semialdehyde + L-Glutamate (R02283, EC 2.6.1.11). Catalysed by acetylornithine/N-succinyldiaminopimelate aminotransferase: argD.
5. N-Acetylornithine <=> L-Ornithine. N-Acetylornithine + L-Glutamate <=> L-Ornithine + N-Acetyl-L-glutamate (R02282, EC 2.3.1.35). Catalysed by glutamate N-acetyltransferase / amino-acid N-acetyltransferase: argJ.

[Reaction sequence 19]
1. IMP <=> Xanthosine 5'-phosphate. IMP + NAD+ + H2O <=> Xanthosine 5'-phosphate + NADH + H+ (R01130, EC 1.1.1.205). Catalysed by IMP dehydrogenase: guaB (Cp267_0442), guaB2 (Cp267_0443).
2. Xanthosine 5'-phosphate <=> GMP. ATP + Xanthosine 5'-phosphate + Ammonia <=> AMP + Diphosphate + GMP (R01230, EC 6.3.5.2). Catalysed by GMP synthase (glutamine-hydrolysing): guaA (Cp267_0445), Cp267_1129. Alternatively: ATP + Xanthosine 5'-phosphate + L-Glutamine + H2O <=> AMP + Diphosphate + GMP + L-Glutamate (R01231, EC 6.3.5.2). Catalysed by GMP synthase (glutamine-hydrolysing): guaA, Cp267_1129.
3. GMP <=> GDP. ATP + GMP <=> ADP + GDP (R00332, EC 2.7.4.8). Catalysed by guanylate kinase: gmk (Cp267_1176).
4. GDP <=> GTP. ATP + GDP <=> ADP + GTP (R00330, EC 2.7.4.6). Catalysed by nucleoside-diphosphate kinase: ndk.

[Reaction sequence 20]
1. Pantothenate <=> D-4'-Phosphopantothenate. ATP + Pantothenate <=> ADP + D-4'-Phosphopantothenate (R03018, EC 2.7.1.33). Catalysed by type I pantothenate kinase: coaA (Cp267_0761).
2. D-4'-Phosphopantothenate <=> (R)-4'-Phosphopantothenoyl-L-cysteine. CTP + D-4'-Phosphopantothenate + L-Cysteine <=> CMP + Diphosphate + (R)-4'-Phosphopantothenoyl-L-cysteine (R04231, EC 6.3.2.5). Catalysed by phosphopantothenoylcysteine decarboxylase / phosphopantothenate---cysteine ligase: coaBC (Cp267_1174).
3. (R)-4'-Phosphopantothenoyl-L-cysteine <=> Pantetheine 4'-phosphate. (R)-4'-Phosphopantothenoyl-L-cysteine <=> Pantetheine 4'-phosphate + CO2 (R03269, EC 4.1.1.36). Catalysed by phosphopantothenoylcysteine decarboxylase / phosphopantothenate---cysteine ligase: coaBC.
4. Pantetheine 4'-phosphate <=> Dephospho-CoA. ATP + Pantetheine 4'-phosphate <=> Diphosphate + Dephospho-CoA (R03035, EC 2.7.7.3). Catalysed by pantetheine-phosphate adenylyltransferase: coaD (Cp267_0961).
5. Dephospho-CoA <=> CoA. ATP + Dephospho-CoA <=> ADP + CoA (R00130, EC 2.7.1.24). Catalysed by dephospho-CoA kinase: coaE (Cp267_0974).

[Reaction sequence 21]
1. Pimeloyl-[acyl-carrier protein] <=> 8-Amino-7-oxononanoate. Pimeloyl-[acyl-carrier protein] + L-Alanine <=> 8-Amino-7-oxononanoate + Acyl-carrier protein + CO2 (R10124, EC 2.3.1.47). Catalysed by 8-amino-7-oxononanoate synthase: bioF (Cp267_1235).
2. New starting compound: Pimeloyl-CoA <=> 8-Amino-7-oxononanoate. Pimeloyl-CoA + L-Alanine <=> 8-Amino-7-oxononanoate + CoA + CO2 (R03210, EC 2.3.1.47). Catalysed by 8-amino-7-oxononanoate synthase: bioF.
3. 8-Amino-7-oxononanoate <=> 7,8-Diaminononanoate. S-Adenosyl-L-methionine + 8-Amino-7-oxononanoate <=> S-Adenosyl-4-methylthio-2-oxobutanoate + 7,8-Diaminononanoate (R03231, EC 2.6.1.62). Catalysed by adenosylmethionine---8-amino-7-oxononanoate aminotransferase: bioA (Cp267_1016).
4. 7,8-Diaminononanoate <=> Dethiobiotin. ATP + 7,8-Diaminononanoate + CO2 <=> ADP + Orthophosphate + Dethiobiotin (R03182, EC 6.3.3.3). Catalysed by dethiobiotin synthetase: bioD (Cp267_1014), bioD1 (Cp267_1017).
5. Dethiobiotin <=> Biotin. Dethiobiotin + Sulfur donor + 2 S-Adenosyl-L-methionine + 2 e- + 2 H+ <=> Biotin + 2 L-Methionine + 2 5'-Deoxyadenosine (R01078, EC 2.8.1.6). Catalysed by biotin synthase: bioB (Cp267_0069), bioB2 (Cp267_0945).

[Reaction sequence 22]
1. Decaprenol phosphate + UDP-N-acetyl-D-glucosamine <=> GlcNAc-pyrophosphoryldecaprenol. UDP-N-acetyl-D-glucosamine + Decaprenol phosphate <=> UMP + GlcNAc-pyrophosphoryldecaprenol (R12075, EC 2.7.8.35). Catalysed by UDP-GlcNAc:undecaprenyl-phosphate/decaprenyl-phosphate GlcNAc-1-phosphate transferase: rfe (Cp267_0875).
2. GlcNAc-pyrophosphoryldecaprenol + dTDP-L-rhamnose <=> Rhamnosyl-N-acetyl-glucosaminyl-decaprenyl diphosphate. dTDP-L-rhamnose + GlcNAc-pyrophosphoryldecaprenol <=> dTDP + Rhamnosyl-N-acetyl-glucosaminyl-decaprenyl diphosphate (R12077, EC 2.4.1.289). Catalysed by N-acetylglucosaminyl-diphospho-decaprenol L-rhamnosyltransferase: wbbL (Cp267_0523).
3. Rhamnosyl-N-acetyl-glucosaminyl-decaprenyl diphosphate + UDP-alpha-D-galactofuranose <=> Glycolipid 3. UDP-alpha-D-galactofuranose + Rhamnosyl-N-acetyl-glucosaminyl-decaprenyl diphosphate <=> UDP + Glycolipid 3 (R12078, EC 2.4.1.287). Catalysed by rhamnopyranosyl-N-acetylglucosaminyl-diphospho-decaprenol beta-1,3/1,4-galactofuranosyltransferase: glfT1 (Cp267_0119).
4. Glycolipid 3 <=> Glycolipid 4. UDP-alpha-D-galactofuranose + Glycolipid 3 <=> UDP + Glycolipid 4 (R12079, EC 2.4.1.287). Catalysed by rhamnopyranosyl-N-acetylglucosaminyl-diphospho-decaprenol beta-1,3/1,4-galactofuranosyltransferase: glfT1.
5. Glycolipid 4 <=> Glycolipid 5. UDP-alpha-D-galactofuranose + Glycolipid 4 <=> UDP + Glycolipid 5 (R12080, EC 2.4.1.288). Catalysed by galactofuranosylgalactofuranosylrhamnosyl-N-acetylglucosaminyl-diphospho-decaprenol beta-1,5/1,6-galactofuranosyltransferase: Cp267_2035.

[Reaction sequence 23]
1. IMP <=> N6-(1,2-Dicarboxyethyl)-AMP. GTP + IMP + L-Aspartate <=> GDP + Orthophosphate + N6-(1,2-Dicarboxyethyl)-AMP (R01135, EC 6.3.4.4). Catalysed by adenylosuccinate synthase: purA (Cp267_1921).
2. N6-(1,2-Dicarboxyethyl)-AMP <=> AMP. N6-(1,2-Dicarboxyethyl)-AMP <=> Fumarate + AMP (R01083, EC 4.3.2.2). Catalysed by adenylosuccinate lyase: purB.
3. AMP <=> ADP. ATP + AMP <=> 2 ADP (R00127, EC 2.7.4.3). Catalysed by adenylate kinase: adk (Cp267_0400).
4. ADP <=> ATP. ATP + NDP <=> ADP + Nucleoside triphosphate (R00331, EC 2.7.4.6). Catalysed by nucleoside-diphosphate kinase: ndk.

[Reaction sequence 24]
1. Tetrahydrofolate <=> 5,10-Methylenetetrahydrofolate. 5,10-Methylenetetrahydrofolate + Glycine + H2O <=> Tetrahydrofolate + L-Serine (R00945, EC 2.1.2.1). Catalysed by glycine hydroxymethyltransferase: glyA (Cp267_0762).
2. 5,10-Methylenetetrahydrofolate <=> 5,10-Methenyltetrahydrofolate. 5,10-Methylenetetrahydrofolate + NADP+ <=> 5,10-Methenyltetrahydrofolate + NADPH (R01220, EC 1.5.1.5). Catalysed by methylenetetrahydrofolate dehydrogenase (NADP+) / methenyltetrahydrofolate cyclohydrolase: folD (Cp267_0466).
3. 5,10-Methenyltetrahydrofolate <=> 10-Formyltetrahydrofolate. 5,10-Methenyltetrahydrofolate + H2O <=> 10-Formyltetrahydrofolate + H+ (R01655, EC 3.5.4.9). Catalysed by methylenetetrahydrofolate dehydrogenase (NADP+) / methenyltetrahydrofolate cyclohydrolase: folD.
4. 10-Formyltetrahydrofolate <=> Tetrahydrofolate. Tetrahydrofolate + Formate + ATP <=> ADP + Orthophosphate + 10-Formyltetrahydrofolate (R00943, EC 6.3.4.3). Catalysed by formate--tetrahydrofolate ligase: fhs (Cp267_1090).

[Reaction sequence 25]
1. alpha-D-Glucose <=> alpha-D-Glucose 6-phosphate. Reaction R01786 (glk, nanK), as in step 1 of reaction sequence 5. Alternatively: Reaction R02189 (ppgK), as in step 1 of reaction sequence 5.
2. alpha-D-Glucose 6-phosphate <=> D-Glucose 1-phosphate. D-Glucose 1-phosphate <=> alpha-D-Glucose 6-phosphate (R00959, EC 5.4.2.2). Catalysed by phosphoglucomutase: pgm1 (Cp267_1758).
3. D-Glucose 1-phosphate <=> UDP-glucose. UTP + D-Glucose 1-phosphate <=> Diphosphate + UDP-glucose (R00289, EC 2.7.7.9). Catalysed by UTP--glucose-1-phosphate uridylyltransferase: galU (Cp267_0698).

[Reaction sequence 26]
1. Glycine + Lipoylprotein <=> [Protein]-S8-aminomethyldihydrolipoyllysine + CO2 (R03425, EC 1.4.4.2). Catalysed by glycine cleavage system P protein (glycine dehydrogenase): gcvP (Cp267_1496).
2. [Protein]-S8-aminomethyldihydrolipoyllysine + Tetrahydrofolate <=> Dihydrolipoylprotein + 5,10-Methylenetetrahydrofolate + Ammonia (R04125, EC 2.1.2.10). Catalysed by glycine cleavage system T protein (aminomethyltransferase): gcvT (Cp267_1497).
3. Dihydrolipoylprotein <=> Lipoylprotein. Dihydrolipoylprotein + NAD+ <=> Lipoylprotein + NADH + H+ (R03815, EC 1.8.1.4). Catalysed by dihydrolipoyl dehydrogenase: lpd.
4. From the substrate of step 2: Glycine + Tetrahydrofolate <=> Ammonia + 5,10-Methylenetetrahydrofolate. Glycine + Tetrahydrofolate + NAD+ <=> 5,10-Methylenetetrahydrofolate + Ammonia + CO2 + NADH + H+ (R01221, EC 1.4.1.27). Catalysed by glycine cleavage system P protein (glycine dehydrogenase): gcvP; dihydrolipoyl dehydrogenase: lpd; glycine cleavage system T protein (aminomethyltransferase): gcvT; glycine cleavage system H protein: gcvH (Cp267_1498).

[Reaction sequence 27]
1. D-Galactose <=> alpha-D-Galactose (R10619, EC 5.1.3.3). Catalysed by aldose 1-epimerase: yihR (Cp267_0840).
2. alpha-D-Galactose <=> alpha-D-Galactose 1-phosphate. ATP + alpha-D-Galactose <=> ADP + alpha-D-Galactose 1-phosphate (R01092, EC 2.7.1.6). Catalysed by galactokinase: galK (Cp267_0844), Cp267_1549.
3. alpha-D-Galactose 1-phosphate + UDP-glucose <=> UDP-alpha-D-galactose + D-Glucose 1-phosphate. UDP-glucose + alpha-D-Galactose 1-phosphate <=> D-Glucose 1-phosphate + UDP-alpha-D-galactose (R00955, EC 2.7.7.12). Catalysed by UDPglucose--hexose-1-phosphate uridylyltransferase: galT (Cp267_0843).
4. UDP-alpha-D-galactose <=> UDP-glucose. UDP-glucose <=> UDP-alpha-D-galactose (R00291, EC 5.1.3.2). Catalysed by UDP-glucose 4-epimerase: galE (Cp267_1272).

[Reaction sequence 28]
1. 3-Methyl-2-oxobutanoic acid + Acetyl-CoA <=> alpha-Isopropylmalate. alpha-Isopropylmalate + CoA <=> Acetyl-CoA + 3-Methyl-2-oxobutanoic acid + H2O (R01213, EC 2.3.3.13). Catalysed by 2-isopropylmalate synthase: leuA (Cp267_0167).
2. alpha-Isopropylmalate => (2R,3S)-3-Isopropylmalate. alpha-Isopropylmalate <=> 2-Isopropylmaleate + H2O (R03968, EC 4.2.1.33). Catalysed by 3-isopropylmalate/(R)-2-methylmalate dehydratase large subunit: leuC (Cp267_0948); 3-isopropylmalate/(R)-2-methylmalate dehydratase small subunit: leuD (Cp267_0949). Then: (2R,3S)-3-Isopropylmalate <=> 2-Isopropylmaleate + H2O (R04001, EC 4.2.1.33). Catalysed by 3-isopropylmalate/(R)-2-methylmalate dehydratase large subunit: leuC; 3-isopropylmalate/(R)-2-methylmalate dehydratase small subunit: leuD.
3. (2R,3S)-3-Isopropylmalate <=> 4-Methyl-2-oxopentanoate. (2R,3S)-3-Isopropylmalate + NAD+ <=> (2S)-2-Isopropyl-3-oxosuccinate + NADH + H+ (R04426, EC 1.1.1.85). Catalysed by 3-isopropylmalate dehydrogenase: leuB (Cp267_0933). Then: 4-Methyl-2-oxopentanoate + CO2 <=> (2S)-2-Isopropyl-3-oxosuccinate (R01652). Non-enzymatic.

[Reaction sequence 29]
1. D-Glucose 1-phosphate <=> dTDP-glucose. dTTP + D-Glucose 1-phosphate <=> Diphosphate + dTDP-glucose (R02328, EC 2.7.7.24). Catalysed by glucose-1-phosphate thymidylyltransferase: rfbA (Cp267_0246).
2. dTDP-glucose <=> dTDP-4-oxo-6-deoxy-D-glucose. dTDP-glucose <=> dTDP-4-oxo-6-deoxy-D-glucose + H2O (R06513, EC 4.2.1.46). Catalysed by dTDP-glucose 4,6-dehydratase: rmlB (Cp267_0248).
3. dTDP-4-oxo-6-deoxy-D-glucose <=> dTDP-4-dehydro-beta-L-rhamnose (R06514, EC 5.1.3.13). Catalysed by dTDP-4-dehydrorhamnose 3,5-epimerase/reductase: rmlD (Cp267_0247).
4. dTDP-4-dehydro-beta-L-rhamnose <=> dTDP-L-rhamnose. dTDP-L-rhamnose + NADP+ <=> dTDP-4-dehydro-beta-L-rhamnose + NADPH + H+ (R02777, EC 1.1.1.133). Catalysed by dTDP-4-dehydrorhamnose 3,5-epimerase/reductase: rmlD.

[Reaction sequence 30]
1. Octanoyl-[acp] <=> [Lipoyl-carrier protein E2]-N6-octanoyl-L-lysine. Octanoyl-[acp] + Lipoyl-carrier protein E2 <=> [Lipoyl-carrier protein E2]-N6-octanoyl-L-lysine + Acyl-carrier protein (R12427, EC 2.3.1.181). Catalysed by lipoyl(octanoyl) transferase: lipB (Cp267_1500).
2. [Lipoyl-carrier protein E2]-N6-octanoyl-L-lysine <=> Enzyme N6-(dihydrolipoyl)lysine. [Lipoyl-carrier protein E2]-N6-octanoyl-L-lysine + [Fe-S] cluster scaffold protein carrying a [4Fe-4S]2+ cluster + 2 S-Adenosyl-L-methionine + 2 Reduced [2Fe-2S] ferredoxin + 8 H+ <=> Enzyme N6-(dihydrolipoyl)lysine + [Fe-S] cluster scaffold protein + 2 Hydrogen sulfide + 4 Fe2+ + 2 L-Methionine + 2 5'-Deoxyadenosine + 2 Oxidized [2Fe-2S] ferredoxin (R12423, EC 2.8.1.8). Catalysed by lipoyl synthase: lipA (Cp267_1501).
3. From the substrate of step 1: Octanoyl-[acp] <=> [Glycine cleavage system H]-N6-octanoyl-L-lysine. Octanoyl-[acp] + Glycine cleavage system H <=> [Glycine cleavage system H]-N6-octanoyl-L-lysine + Acyl-carrier protein (R12428, EC 2.3.1.181). Catalysed by lipoyl(octanoyl) transferase: lipB.
4. [Glycine cleavage system H]-N6-octanoyl-L-lysine <=> Dihydrolipoylprotein. [Glycine cleavage system H]-N6-octanoyl-L-lysine + [Fe-S] cluster scaffold protein carrying a [4Fe-4S]2+ cluster + 2 S-Adenosyl-L-methionine + 2 Reduced [2Fe-2S] ferredoxin + 8 H+ <=> Dihydrolipoylprotein + [Fe-S] cluster scaffold protein + 2 Hydrogen sulfide + 4 Fe2+ + 2 L-Methionine + 2 5'-Deoxyadenosine + 2 Oxidized [2Fe-2S] ferredoxin (R12424, EC 2.8.1.8). Catalysed by lipoyl synthase: lipA.

[Reaction sequence 31]
1. 3-Phospho-D-glycerate <=> 3-Phosphonooxypyruvate. 3-Phospho-D-glycerate + NAD+ <=> 3-Phosphonooxypyruvate + NADH + H+ (R01513, EC 1.1.1.95). Catalysed by D-3-phosphoglycerate dehydrogenase / 2-oxoglutarate reductase: serA (Cp267_0932).
2. 3-Phosphonooxypyruvate <=> O-Phospho-L-serine. O-Phospho-L-serine + 2-Oxoglutarate <=> 3-Phosphonooxypyruvate + L-Glutamate (R04173, EC 2.6.1.52). Catalysed by phosphoserine aminotransferase: serC (Cp267_0630).
3. O-Phospho-L-serine <=> L-Serine. O-Phospho-L-serine + H2O <=> L-Serine + Orthophosphate (R00582, EC 3.1.3.3). Catalysed by phosphoserine phosphatase: serB (Cp267_1731).

[Reaction sequence 32]
1. Dimethylallyl diphosphate + Isopentenyl diphosphate <=> Geranyl diphosphate. Dimethylallyl diphosphate + Isopentenyl diphosphate <=> Diphosphate + Geranyl diphosphate (R01658, EC 2.5.1.1). Catalysed by geranylgeranyl diphosphate synthase, type I: idsA (Cp267_1466).
2. Geranyl diphosphate + Isopentenyl diphosphate <=> trans,trans-Farnesyl diphosphate. Geranyl diphosphate + Isopentenyl diphosphate <=> Diphosphate + trans,trans-Farnesyl diphosphate (R02003, EC 2.5.1.10). Catalysed by geranylgeranyl diphosphate synthase, type I: idsA.
3. trans,trans-Farnesyl diphosphate + Isopentenyl diphosphate <=> Geranylgeranyl diphosphate. trans,trans-Farnesyl diphosphate + Isopentenyl diphosphate <=> Diphosphate + Geranylgeranyl diphosphate (R02061, EC 2.5.1.29). Catalysed by geranylgeranyl diphosphate synthase, type I: idsA.

[Reaction sequence 33]
1. Propanoyl-CoA <=> (S)-Methylmalonyl-CoA. ATP + Propanoyl-CoA + HCO3- <=> ADP + Orthophosphate + (S)-Methylmalonyl-CoA (R01859, EC 6.4.1.3). Catalysed by acetyl-CoA/propionyl-CoA/long-chain acyl-CoA carboxylase, biotin carboxylase, biotin carboxyl carrier protein: accBC (Cp267_0497); propionyl-CoA/long-chain acyl-CoA carboxylase carboxyl transferase subunit: pccB1 (Cp267_0507), pccB2 (Cp267_0508); acyl-CoA carboxylase epsilon subunit: Cp267_0506.
2. (S)-Methylmalonyl-CoA <=> (R)-Methylmalonyl-CoA. (R)-Methylmalonyl-CoA <=> (S)-Methylmalonyl-CoA (R02765, EC 5.1.99.1). Catalysed by methylmalonyl-CoA/ethylmalonyl-CoA epimerase: Cp267_0889.
3. (R)-Methylmalonyl-CoA <=> Succinyl-CoA (R00833, EC 5.4.99.2). Catalysed by methylmalonyl-CoA mutase: sbm (Cp267_1116), mutA (Cp267_1117).

[Reaction sequence 34]
1. Choline <=> Betaine aldehyde. Choline + Acceptor <=> Betaine aldehyde + Reduced acceptor (R01025, EC 1.1.99.1). Catalysed by choline dehydrogenase: betA (Cp267_1853).
2. Betaine aldehyde <=> Betaine. Betaine aldehyde + NAD+ + H2O <=> Betaine + NADH + 2 H+ (R02565, EC 1.2.1.8). Catalysed by betaine-aldehyde dehydrogenase: gbsA (Cp267_1851). Alternatively: Betaine aldehyde + NADP+ + H2O <=> Betaine + NADPH + 2 H+ (R02566, EC 1.2.1.8). Catalysed by betaine-aldehyde dehydrogenase: gbsA.

[Reaction sequence 35]
1. Carbamoyl phosphate + L-Ornithine <=> L-Citrulline. Carbamoyl phosphate + L-Ornithine <=> Orthophosphate + L-Citrulline (R01398, EC 2.1.3.3). Catalysed by ornithine carbamoyltransferase: argF (Cp267_0994).
2. L-Citrulline + L-Aspartate <=> N-(L-Arginino)succinate. ATP + L-Citrulline + L-Aspartate <=> AMP + Diphosphate + N-(L-Arginino)succinate (R01954, EC 6.3.4.5). Catalysed by argininosuccinate synthase: argG (Cp267_0996).
3. N-(L-Arginino)succinate <=> L-Arginine + Fumarate. N-(L-Arginino)succinate <=> Fumarate + L-Arginine (R01086, EC 4.3.2.1). Catalysed by argininosuccinate lyase: argH (Cp267_0997).

[Reaction sequence 36]
1. D-Fructose 6-phosphate <=> D-Mannose 6-phosphate. D-Mannose 6-phosphate <=> D-Fructose 6-phosphate (R00772, EC 5.3.1.8). Catalysed by mannose-6-phosphate isomerase: manA (Cp267_0532).
2. D-Mannose 6-phosphate <=> D-Mannose 1-phosphate (R01818, EC 5.4.2.8). Catalysed by phosphomannomutase: pmmB (Cp267_0172), manB (Cp267_0491), manB (Cp267_0530).
3. D-Mannose 1-phosphate <=> GDP-mannose. GTP + D-Mannose 1-phosphate <=> Diphosphate + GDP-mannose (R00885, EC 2.7.7.13). Catalysed by mannose-1-phosphate guanylyltransferase: manC (Cp267_0525).

[Reaction sequence 37]
1. L-Serine <=> O-Acetyl-L-serine. L-Serine + Acetyl-CoA <=> O-Acetyl-L-serine + CoA (R00586, EC 2.3.1.30). Catalysed by serine O-acetyltransferase: cysE (Cp267_1769).
2. O-Acetyl-L-serine + Hydrogen sulfide <=> L-Cysteine. O-Acetyl-L-serine + Hydrogen sulfide <=> L-Cysteine + Acetate (R00897, EC 2.5.1.47). Catalysed by cysteine synthase: cysK (Cp267_1768).

[Reaction sequence 38]
1. Acetyl-CoA <=> Acetyl phosphate. Acetyl-CoA + Orthophosphate <=> CoA + Acetyl phosphate (R00230, EC 2.3.1.8). Catalysed by phosphate acetyltransferase: eutD (Cp267_1904).

The pathway described above: Metabolic pathways - Corynebacterium pseudotuberculosis 267
KEGG pathway cor01100
